type IV lipoteichoic acid biosynthesis (S. pneumoniae) in Oribacterium sinus F0268
Subsystem of Generated by homology with MetaCyc database (JunGeng/Microbiota-D3), a genome-scale metabolic model of Oribacterium sinus F0268. It holds 4 reactions and 4 genes.

1. choline kinase (CHOLINE-KINASE-RXN), EC 2.7.1.32
   ATP + choline → ADP + phosphocholine + H+  (system)
   Genes: WP_040648256.1
   Rhea 12838; KEGG R01021

2. choline-phosphate cytidylyltransferase;CTP:phosphocholine cytidylyltransferase;cholinephosphate cytidylyltransferase (2.7.7.15-RXN), EC 2.7.7.15
   CTP + phosphocholine + H+ → CDP-choline + diphosphate  (system)
   Genes: WP_040648256.1
   Rhea 18998; KEGG R01890

3. (Chol-P-GalNAc)-GalNAc-Rbo-P-Glc-AATGal-PP-undecaprenol phosphocholine transferase (RXN-18047)
   CDP-choline + (Chol-P-GalNAc)-GalNAc-(Rib-ol)-P-Glc-AATGal-PP-undecaprenol → CMP + (Chol-P-GalNAc)-(Chol-P-GalNAc)-(Rib-ol)-P-Glc-AATGal-PP-undecaprenol + H+  (system)
   Genes: WP_007157541.1

4. GalNAc-GalNAc-Rbo-P-Glc-AATGal-PP-undecaprenol phosphocholine transferase (RXN-18046)
   CDP-choline + GalNAc-GalNAc-(Rib-ol)-P-Glc-AATGal-PP-undecaprenol → CMP + (Chol-P-GalNAc)-GalNAc-(Rib-ol)-P-Glc-AATGal-PP-undecaprenol + H+  (system)
   Genes: WP_007157554.1 or WP_007157556.1

Genes: WP_040648256.1, WP_007157541.1, WP_007157554.1, WP_007157556.1